One subsystem of Path2Models BMID000000140643, a genome-scale metabolic model of Terriglobus saanensis (strain ATCC BAA-1853 / DSM 23119 / SP1PR4): 45 reactions and 20 genes.
The model assigns no subsystems; reactions are grouped by the KEGG pathway of their KEGG reaction, so a group may be only a fragment of its pathway. Arrows are two-way because the pipeline did not curate directions.

reaction | equation | compartment | EC | gene rule | PMID
R07765 | H(+) + NADH(2-) + (2E)-Octadecenoyl-[acp] <=> Octadecanoyl-[acyl-carrier protein] + NAD(+) | intracellular | 1.3.1.93 | AciPR4_0933 | -
Acyl-[acyl-carrier-protein],hydrogen-donor:oxygen oxidoreductase | Oleoyl-[acyl-carrier protein] + 2 H2O + an oxidized electron acceptor <=> Octadecanoyl-[acyl-carrier protein] + AH2 + dioxygen | intracellular | 1.14.19.2 | AciPR4_2160 or AciPR4_2410 | -
Hexadecanoyl-[acyl-carrier protein]:malonyl-CoA C-acyltransferase(decarboxylating, oxoacyl- and enoyl-reducing) | H(+) + NADH(2-) + trans-Hexadec-2-enoyl-[acp] <=> NAD(+) + palmitoyl-[acyl-carrier protein] | intracellular | 1.3.1.9, 2.3.1.86 | AciPR4_0933 | -
R07762 | CO(2) + 3-Oxostearoyl-[acp] + holo-[acyl-carrier protein] <=> carboxyacetyl-[acyl-carrier protein] + palmitoyl-[acyl-carrier protein] | intracellular | 2.3.1.179, 2.3.1.199, 2.3.1.41 | AciPR4_0288 or AciPR4_0413 or AciPR4_2110 | -
Hexadecanoyl-[acyl-carrier protein:malonyl-CoA C-acyltransferase(decarboxylating, oxoacyl- and enoyl-reducing and thioester-hydrolysing) | H(+) + trans-Hexadec-2-enoyl-[acp] + NADPH <=> NADP(+) + palmitoyl-[acyl-carrier protein] | intracellular | 1.3.1.10, 2.3.1.85 | AciPR4_0933 | -
R07763 | H(+) + 3-Oxostearoyl-[acp] + NADPH <=> 3-Hydroxyoctadecanoyl-[acp] + NADP(+) | intracellular | 1.1.1.100 | AciPR4_0400 or AciPR4_0689 or AciPR4_1795 or AciPR4_2192 or AciPR4_3686 or AciPR4_3938 | -
R07764 | H2O + (2E)-Octadecenoyl-[acp] <=> 3-Hydroxyoctadecanoyl-[acp] | intracellular | 4.2.1.134 | AciPR4_3684 | -
(3R)-3-Hydroxypalmitoyl-[acyl-carrier-protein]:NADP+ oxidoreductase | H(+) + 3-oxopalmitoyl-[acyl-carrier protein] + NADPH <=> (3R)-3-Hydroxypalmitoyl-[acyl-carrier protein] + NADP(+) | intracellular | 1.1.1.100, 2.3.1.85, 2.3.1.86 | AciPR4_0400 or AciPR4_0689 or AciPR4_1795 or AciPR4_2192 or AciPR4_3686 or AciPR4_3938 | -
(3R)-3-Hydroxypalmitoyl-[acyl-carrier-protein] hydro-lyase | H2O + trans-Hexadec-2-enoyl-[acp] <=> (3R)-3-Hydroxypalmitoyl-[acyl-carrier protein] | intracellular | 2.3.1.85, 2.3.1.86, 4.2.1.59, 4.2.1.61 | AciPR4_3684 | -
(3R)-3-Hydroxytetradecanoyl-[acyl-carrier-protein]:NADP+ oxidoreductase | H(+) + 3-Oxotetradecanoyl-[acp] + NADPH <=> (3R)-3-Hydroxytetradecanoyl-[acyl-carrier protein] + NADP(+) | intracellular | 1.1.1.100, 2.3.1.85, 2.3.1.86 | AciPR4_0400 or AciPR4_0689 or AciPR4_1795 or AciPR4_2192 or AciPR4_3686 or AciPR4_3938 | -
(3R)-3-Hydroxypalmitoyl-[acyl-carrier-protein] hydro-lyase | H2O + trans-Tetradec-2-enoyl-[acp] <=> (3R)-3-Hydroxytetradecanoyl-[acyl-carrier protein] | intracellular | 2.3.1.85, 2.3.1.86, 4.2.1.59, 4.2.1.61 | AciPR4_3684 | -
(3R)-3-Hydroxydodecanoyl-[acyl-carrier-protein]:NADP+ oxidoreductase | H(+) + 3-Oxododecanoyl-[acp] + NADPH <=> (R)-3-Hydroxydodecanoyl-[acp] + NADP(+) | intracellular | 1.1.1.100, 2.3.1.85, 2.3.1.86 | AciPR4_0400 or AciPR4_0689 or AciPR4_1795 or AciPR4_2192 or AciPR4_3686 or AciPR4_3938 | -
(3R)-3-Hydroxybutanoyl-[acyl-carrier-protein] hydro-lyase | H2O + trans-Dodec-2-enoyl-[acp] <=> (R)-3-Hydroxydodecanoyl-[acp] | intracellular | 2.3.1.85, 2.3.1.86, 4.2.1.58, 4.2.1.59, 4.2.1.60, 4.2.1.61 | AciPR4_3684 | -
(3R)-3-Hydroxydecanoyl-[acyl-carrier-protein]:NADP+ oxidoreductase | H(+) + 3-Oxodecanoyl-[acp] + NADPH <=> (3R)-3-Hydroxydecanoyl-[acyl-carrier protein] + NADP(+) | intracellular | 1.1.1.100, 2.3.1.85, 2.3.1.86 | AciPR4_0400 or AciPR4_0689 or AciPR4_1795 or AciPR4_2192 or AciPR4_3686 or AciPR4_3938 | -
(3R)-3-Hydroxybutanoyl-[acyl-carrier-protein] hydro-lyase | H2O + trans-Dec-2-enoyl-[acp] <=> (3R)-3-Hydroxydecanoyl-[acyl-carrier protein] | intracellular | 2.3.1.85, 2.3.1.86, 4.2.1.58, 4.2.1.59, 4.2.1.60, 4.2.1.61 | AciPR4_3684 | -
(3R)-3-Hydroxyoctanoyl-[acyl-carrier-protein]:NADP+ oxidoreductase | H(+) + 3-Oxooctanoyl-[acp] + NADPH <=> (3R)-3-Hydroxyoctanoyl-[acyl-carrier protein] + NADP(+) | intracellular | 1.1.1.100, 2.3.1.85, 2.3.1.86 | AciPR4_0400 or AciPR4_0689 or AciPR4_1795 or AciPR4_2192 or AciPR4_3686 or AciPR4_3938 | -
(3R)-3-Hydroxybutanoyl-[acyl-carrier-protein] hydro-lyase | H2O + trans-Oct-2-enoyl-[acp] <=> (3R)-3-Hydroxyoctanoyl-[acyl-carrier protein] | intracellular | 2.3.1.85, 2.3.1.86, 4.2.1.58, 4.2.1.59, 4.2.1.61 | AciPR4_3684 | -
(3R)-3-Hydroxyhexanoyl-[acyl-carrier-protein]:NADP+ oxidoreductase | H(+) + 3-Oxohexanoyl-[acp] + NADPH <=> (R)-3-Hydroxyhexanoyl-[acp] + NADP(+) | intracellular | 1.1.1.100, 2.3.1.85, 2.3.1.86 | AciPR4_0400 or AciPR4_0689 or AciPR4_1795 or AciPR4_2192 or AciPR4_3686 or AciPR4_3938 | -
(3R)-3-Hydroxybutanoyl-[acyl-carrier-protein] hydro-lyase | H2O + trans-Hex-2-enoyl-[acp] <=> (R)-3-Hydroxyhexanoyl-[acp] | intracellular | 2.3.1.85, 2.3.1.86, 4.2.1.58, 4.2.1.59 | AciPR4_3684 | -
(3R)-3-Hydroxybutanoyl-[acyl-carrier protein]:NADP+ oxidoreductase | H(+) + acetoacetyl-[acyl-carrier protein] + NADPH <=> NADP(+) + (3R)-3-Hydroxybutanoyl-[acyl-carrier protein] | intracellular | 1.1.1.100, 2.3.1.85, 2.3.1.86 | AciPR4_0400 or AciPR4_0689 or AciPR4_1795 or AciPR4_2192 or AciPR4_3686 or AciPR4_3938 | -
(3R)-3-Hydroxybutanoyl-[acyl-carrier-protein] hydro-lyase | H2O + But-2-enoyl-[acyl-carrier protein] <=> (3R)-3-Hydroxybutanoyl-[acyl-carrier protein] | intracellular | 4.2.1.58, 4.2.1.59 | AciPR4_3684 | -
Tetradecanoyl-[acyl-carrier protein]:malonyl-CoA C-acyltransferase(decarboxylating, oxoacyl- and enoyl-reducing and thioester-hydrolysing) | H(+) + trans-Tetradec-2-enoyl-[acp] + NADPH <=> NADP(+) + myristoyl-[acyl-carrier protein] | intracellular | 1.3.1.10, 2.3.1.85 | AciPR4_0933 | -
Tetradecanoyl-[acyl-carrier protein]:malonyl-[acyl-carrier-protein] C-acyltransferase (decarboxylating) | CO(2) + 3-oxopalmitoyl-[acyl-carrier protein] + holo-[acyl-carrier protein] <=> carboxyacetyl-[acyl-carrier protein] + myristoyl-[acyl-carrier protein] | intracellular | 2.3.1.179, 2.3.1.180, 2.3.1.41, 2.3.1.85, 2.3.1.86 | AciPR4_0288 or AciPR4_0413 or AciPR4_2110 | -
Acyl-[acyl-carrier-protein]:malonyl-[acyl-carrier-protein] C-acyltransferase (decarboxylating) | acetyl-[acyl-carrier protein] + carboxyacetyl-[acyl-carrier protein] <=> acetoacetyl-[acyl-carrier protein] + CO(2) + holo-[acyl-carrier protein] | intracellular | 2.3.1.179, 2.3.1.180, 2.3.1.41, 2.3.1.85, 2.3.1.86 | AciPR4_3127 or AciPR4_0288 or AciPR4_0413 or AciPR4_2110 | -
acetyl-CoA:[acyl-carrier-protein] S-acetyltransferase | CoA + acetyl-[acyl-carrier protein] <=> acetyl-CoA(4-) + holo-[acyl-carrier protein] | intracellular | 2.3.1.179, 2.3.1.180, 2.3.1.38, 2.3.1.41, 2.3.1.85, 2.3.1.86 | AciPR4_3127 | -
dodecanoyl-[acyl-carrier-protein]:malonyl-[acyl-carrier-protein] C-acyltransferase (decarboxylating) | CO(2) + 3-Oxotetradecanoyl-[acp] + holo-[acyl-carrier protein] <=> carboxyacetyl-[acyl-carrier protein] + a dodecanoyl-[acp] | intracellular | 2.3.1.179, 2.3.1.180, 2.3.1.41, 2.3.1.85, 2.3.1.86 | AciPR4_0288 or AciPR4_0413 or AciPR4_2110 | -
Dodecanoyl-[acyl-carrier protein]:malonyl-CoA C-acyltransferase(decarboxylating, oxoacyl- and enoyl-reducing) | H(+) + NADH(2-) + trans-Dodec-2-enoyl-[acp] <=> a dodecanoyl-[acp] + NAD(+) | intracellular | 1.3.1.9, 2.3.1.86 | AciPR4_0933 | -
Dodecanoyl-[acyl-carrier protein]: malonyl-CoA C-acyltransferase(decarboxylating, oxoacyl- and enoyl-reducing and thioester-hydrolysing) | H(+) + trans-Dodec-2-enoyl-[acp] + NADPH <=> NADP(+) + a dodecanoyl-[acp] | intracellular | 1.3.1.10, 2.3.1.85 | AciPR4_0933 | -
Dodecanoyl-[acyl-carrier-protein] hydrolase | H2O + a dodecanoyl-[acp] <=> H(+) + laurate + holo-[acyl-carrier protein] | intracellular | 3.1.2.14, 3.1.2.21 | - | -
Decanoyl-[acyl-carrier protein]:malonyl-[acyl-carrier-protein] C-acyltransferase (decarboxylating) | CO(2) + 3-Oxododecanoyl-[acp] + holo-[acyl-carrier protein] <=> decanoyl-[acyl-carrier protein] + carboxyacetyl-[acyl-carrier protein] | intracellular | 2.3.1.179, 2.3.1.180, 2.3.1.41, 2.3.1.85, 2.3.1.86 | AciPR4_0288 or AciPR4_0413 or AciPR4_2110 | -
Decanoyl-[acyl-carrier protein]:malonyl-CoA C-acyltransferase(decarboxylating, oxoacyl- and enoyl-reducing) | H(+) + NADH(2-) + trans-Dec-2-enoyl-[acp] <=> decanoyl-[acyl-carrier protein] + NAD(+) | intracellular | 1.3.1.9, 2.3.1.86 | AciPR4_0933 | -
Decanoyl-[acyl-carrier protein]:malonyl-CoA C-acyltransferase(decarboxylating, oxoacyl- and enoyl-reducing and thioester-hydrolysing) | H(+) + trans-Dec-2-enoyl-[acp] + NADPH <=> decanoyl-[acyl-carrier protein] + NADP(+) | intracellular | 1.3.1.10, 2.3.1.85 | AciPR4_0933 | -
Octanoyl-[acyl-carrier protein]:malonyl-CoA C-acyltransferase(decarboxylating, oxoacyl- and enoyl-reducing and thioester-hydrolysing) | H(+) + trans-Oct-2-enoyl-[acp] + NADPH <=> NADP(+) + octanoyl-[acyl-carrier protein] | intracellular | 1.3.1.10, 2.3.1.85 | AciPR4_0933 | -
Hexanoyl-[acyl-carrier protein]:oxoacyl- and enoyl-reducing and thioester-hydrolysing) | H(+) + trans-Hex-2-enoyl-[acp] + NADPH <=> Hexanoyl-[acp] + NADP(+) | intracellular | 1.3.1.10, 2.3.1.85 | AciPR4_0933 | -
hexanoyl-[acyl-carrier protein]:malonyl-[acyl-carrier-protein] C-acyltransferase (decarboxylating) | CO(2) + 3-Oxooctanoyl-[acp] + holo-[acyl-carrier protein] <=> carboxyacetyl-[acyl-carrier protein] + Hexanoyl-[acp] | intracellular | 2.3.1.179, 2.3.1.180, 2.3.1.41, 2.3.1.85, 2.3.1.86 | AciPR4_0288 or AciPR4_0413 or AciPR4_2110 | -
Hexanoyl-[acyl-carrier protein]:malonyl-CoA C-acyltransferase(decarboxylating, oxoacyl- and enoyl-reducing) | H(+) + NADH(2-) + trans-Hex-2-enoyl-[acp] <=> Hexanoyl-[acp] + NAD(+) | intracellular | 1.3.1.9, 2.3.1.86 | AciPR4_0933 | -
Tetradecanoyl-[acyl-carrier protein]:malonyl-CoA C-acyltransferase(decarboxylating, oxoacyl- and enoyl-reducing) | H(+) + NADH(2-) + trans-Tetradec-2-enoyl-[acp] <=> myristoyl-[acyl-carrier protein] + NAD(+) | intracellular | 1.3.1.9, 2.3.1.86 | AciPR4_0933 | -
Octanoyl-[acyl-carrier protein]:malonyl-CoA C-acyltransferase(decarboxylating, oxoacyl- and enoyl-reducing) | H(+) + NADH(2-) + trans-Oct-2-enoyl-[acp] <=> NAD(+) + octanoyl-[acyl-carrier protein] | intracellular | 1.3.1.9, 2.3.1.86 | AciPR4_0933 | -
Butyryl-[acyl-carrier protein]:malonyl-CoA C-acyltransferase(decarboxylating, oxoacyl- and enoyl-reducing) | H(+) + NADH(2-) + But-2-enoyl-[acyl-carrier protein] <=> Butyryl-[acp] + NAD(+) | intracellular | 1.3.1.9, 2.3.1.86 | AciPR4_0933 | -
butyryl-[acyl-carrier protein]:malonyl-[acyl-carrier-protein] C-acyltransferase (decarboxylating) | CO(2) + 3-Oxohexanoyl-[acp] + holo-[acyl-carrier protein] <=> carboxyacetyl-[acyl-carrier protein] + Butyryl-[acp] | intracellular | 2.3.1.179, 2.3.1.180, 2.3.1.41, 2.3.1.85, 2.3.1.86 | AciPR4_0288 or AciPR4_0413 or AciPR4_2110 | -
Butyryl-[acyl-carrier protein]:malonyl-CoA C-acyltransferase(decarboxylating, oxoacyl- and enoyl-reducing and thioester-hydrolysing) | H(+) + But-2-enoyl-[acyl-carrier protein] + NADPH <=> Butyryl-[acp] + NADP(+) | intracellular | 1.3.1.10 | AciPR4_0933 | -
Octanoyl-[acyl-carrier protein]:malonyl-[acyl-carrier-protein] C-acyltransferase (decarboxylating) | CO(2) + 3-Oxodecanoyl-[acp] + holo-[acyl-carrier protein] <=> carboxyacetyl-[acyl-carrier protein] + octanoyl-[acyl-carrier protein] | intracellular | 2.3.1.179, 2.3.1.180, 2.3.1.41, 2.3.1.85, 2.3.1.86 | AciPR4_0288 or AciPR4_0413 or AciPR4_2110 | -
Malonyl-CoA:[acyl-carrier-protein] S-malonyltransferase | CoA + carboxyacetyl-[acyl-carrier protein] <=> malonyl-CoA(5-) + holo-[acyl-carrier protein] | intracellular | 2.3.1.0, 2.3.1.39, 2.3.1.85, 2.3.1.86 | AciPR4_3503 | -
Acetyl-CoA:carbon-dioxide ligase (ADP-forming) | H(+) + malonyl-CoA(5-) + ADP + phosphate <=> acetyl-CoA(4-) + ATP + bicarbonate | intracellular | 6.4.1.2 | AciPR4_1939 or AciPR4_2043 or AciPR4_2044 or AciPR4_4125 | -
Palmitate:CoA ligase (AMP-forming) | diphosphate(3-) + AMP + palmitoyl-CoA <=> palmitate + CoA + ATP | intracellular | 6.2.1.12, 6.2.1.3 | AciPR4_2048 | -

Genes: AciPR4_0933, AciPR4_3684, AciPR4_0288, AciPR4_0413, AciPR4_2110, AciPR4_0400, AciPR4_0689, AciPR4_1795, AciPR4_2192, AciPR4_3686, AciPR4_3938, AciPR4_3127, AciPR4_3503, AciPR4_2048, AciPR4_1939, AciPR4_2043, AciPR4_2044, AciPR4_4125, AciPR4_2160, AciPR4_2410

Subsystem: Fatty acid biosynthesis